Pathway: One carbon pool by folate - Mycoplasma capricolum subsp. capripneumoniae 87001
KEGG pathway mcai00670
Organism: Mycoplasma capricolum subsp. capripneumoniae 87001 (Prokaryotes > Bacteria > Mycoplasmatota > Mycoplasma)
The steps and any description are KEGG's general ones. This genome's genes are matched to them by orthology.
Class: Metabolism > Metabolism of cofactors and vitamins

[C1-unit interconversion, prokaryotes (module M00140, partly present)]
1) Tetrahydrofolate <=> 5,10-Methylenetetrahydrofolate. 5,10-Methylenetetrahydrofolate + Glycine + H2O <=> Tetrahydrofolate + L-Serine (R00945, EC 2.1.2.1). Catalysed by glycine hydroxymethyltransferase: MCCG_0094.
2) 5,10-Methylenetetrahydrofolate <=> 5,10-Methenyltetrahydrofolate. 5,10-Methylenetetrahydrofolate + NADP+ <=> 5,10-Methenyltetrahydrofolate + NADPH (R01220, EC 1.5.1.5). Catalysed by methylenetetrahydrofolate dehydrogenase (NADP+) / methenyltetrahydrofolate cyclohydrolase: MCCG_0803.
3) 5,10-Methenyltetrahydrofolate <=> 10-Formyltetrahydrofolate. 5,10-Methenyltetrahydrofolate + H2O <=> 10-Formyltetrahydrofolate + H+ (R01655, EC 3.5.4.9). Catalysed by methylenetetrahydrofolate dehydrogenase (NADP+) / methenyltetrahydrofolate cyclohydrolase: MCCG_0803.
4) 10-Formyltetrahydrofolate <=> Tetrahydrofolate. Reaction R00943. No gene is listed for this step.

[Further reactions]
* L-Methionine => S-Adenosyl-L-methionine. Orthophosphate + Diphosphate + S-Adenosyl-L-methionine <=> ATP + L-Methionine + H2O (R00177, EC 2.5.1.6). Catalysed by S-adenosylmethionine synthetase: MCCG_0562.
* Folinic acid => 5,10-Methenyltetrahydrofolate. ATP + Folinic acid + H+ <=> ADP + Orthophosphate + 5,10-Methenyltetrahydrofolate (R02301, EC 6.3.3.2). Catalysed by 5-formyltetrahydrofolate cyclo-ligase: MCCG_0550.

[Other genes on the map]
* MCCG_0280: dihydrolipoamide dehydrogenase [K00382; EC 1.8.1.4]
* MCCG_0507: dihydrolipoamide dehydrogenase [K00382; EC 1.8.1.4]
